A KEGG organism pathway
Organism: Escherichia coli O8 IAI1 (commensal) (Prokaryotes > Bacteria > Enterobacteria > Escherichia)
The steps and any description are KEGG's general ones. This genome's genes are matched to them by orthology.

## Reactions
  L-Tyrosine => L-Tyrosyl-tRNA(Tyr). ATP + L-Tyrosine + tRNA(Tyr) <=> AMP + Diphosphate + L-Tyrosyl-tRNA(Tyr) (R02918, EC 6.1.1.1). Catalysed by tyrosyl-tRNA synthetase: tyrS (ECIAI1_1689).
  L-Alanine => L-Alanyl-tRNA. ATP + L-Alanine + tRNA(Ala) <=> AMP + Diphosphate + L-Alanyl-tRNA (R03038, EC 6.1.1.7). Catalysed by alanyl-tRNA synthetase: alaS (ECIAI1_2788).
  L-Arginine => L-Arginyl-tRNA(Arg). ATP + L-Arginine + tRNA(Arg) <=> AMP + Diphosphate + L-Arginyl-tRNA(Arg) (R03646, EC 6.1.1.19). Catalysed by arginyl-tRNA synthetase: argS (ECIAI1_1963).
  L-Asparagine => L-Asparaginyl-tRNA(Asn). ATP + L-Asparagine + tRNA(Asn) <=> AMP + Diphosphate + L-Asparaginyl-tRNA(Asn) (R03648, EC 6.1.1.22). Catalysed by asparaginyl-tRNA synthetase: asnS (ECIAI1_0971).
  L-Cysteine => L-Cysteinyl-tRNA(Cys). ATP + L-Cysteine + tRNA(Cys) <=> AMP + Diphosphate + L-Cysteinyl-tRNA(Cys) (R03650, EC 6.1.1.16). Catalysed by cysteinyl-tRNA synthetase: cysS (ECIAI1_0528).
  L-Glutamine => Glutaminyl-tRNA. ATP + L-Glutamine + tRNA(Gln) <=> AMP + Diphosphate + Glutaminyl-tRNA (R03652, EC 6.1.1.18). Catalysed by glutaminyl-tRNA synthetase: glnS (ECIAI1_0658).
  Glycine => Glycyl-tRNA(Gly). ATP + Glycine + tRNA(Gly) <=> AMP + Diphosphate + Glycyl-tRNA(Gly) (R03654, EC 6.1.1.14). Catalysed by glycyl-tRNA synthetase alpha chain: glyQ (ECIAI1_3724); glycyl-tRNA synthetase beta chain: glyS (ECIAI1_3723).
  L-Histidine => L-Histidyl-tRNA(His). ATP + L-Histidine + tRNA(His) <=> AMP + Diphosphate + L-Histidyl-tRNA(His) (R03655, EC 6.1.1.21). Catalysed by histidyl-tRNA synthetase: hisS (ECIAI1_2566).
  L-Isoleucine => L-Isoleucyl-tRNA(Ile). ATP + L-Isoleucine + tRNA(Ile) <=> AMP + Diphosphate + L-Isoleucyl-tRNA(Ile) (R03656, EC 6.1.1.5). Catalysed by isoleucyl-tRNA synthetase: ileS (ECIAI1_0027).
  L-Leucine => L-Leucyl-tRNA. ATP + L-Leucine + tRNA(Leu) <=> AMP + Diphosphate + L-Leucyl-tRNA (R03657, EC 6.1.1.4). Catalysed by leucyl-tRNA synthetase: leuS (ECIAI1_0626).
  L-Lysine => L-Lysyl-tRNA. ATP + L-Lysine + tRNA(Lys) <=> AMP + Diphosphate + L-Lysyl-tRNA (R03658, EC 6.1.1.6). Catalysed by lysyl-tRNA synthetase, class II: lysS (ECIAI1_3009), lysU (ECIAI1_4362).
  L-Methionine => L-Methionyl-tRNA. ATP + L-Methionine + tRNA(Met) <=> AMP + Diphosphate + L-Methionyl-tRNA (R03659, EC 6.1.1.10). Catalysed by methionyl-tRNA synthetase: metG (ECIAI1_2189).
  L-Methionyl-tRNA + 10-Formyltetrahydrofolate <=> Tetrahydrofolate + N-Formylmethionyl-tRNA (R03940, EC 2.1.2.9). Catalysed by methionyl-tRNA formyltransferase: fmt (ECIAI1_3437).
  L-Phenylalanine => L-Phenylalanyl-tRNA(Phe). ATP + L-Phenylalanine + tRNA(Phe) <=> AMP + Diphosphate + L-Phenylalanyl-tRNA(Phe) (R03660, EC 6.1.1.20). Catalysed by phenylalanyl-tRNA synthetase alpha chain: pheS (ECIAI1_1770); phenylalanyl-tRNA synthetase beta chain: pheT (ECIAI1_1769).
  L-Proline => L-Prolyl-tRNA(Pro). ATP + L-Proline + tRNA(Pro) <=> AMP + Diphosphate + L-Prolyl-tRNA(Pro) (R03661, EC 6.1.1.15). Catalysed by prolyl-tRNA synthetase: proS (ECIAI1_0196).
  L-Serine => L-Seryl-tRNA(Ser). ATP + L-Serine + tRNA(Ser) <=> AMP + Diphosphate + L-Seryl-tRNA(Ser) (R03662, EC 6.1.1.11). Catalysed by seryl-tRNA synthetase: serS (ECIAI1_0933).
  L-Threonine => L-Threonyl-tRNA(Thr). ATP + L-Threonine + tRNA(Thr) <=> AMP + Diphosphate + L-Threonyl-tRNA(Thr) (R03663, EC 6.1.1.3). Catalysed by threonyl-tRNA synthetase: thrS (ECIAI1_1775).
  L-Tryptophan => L-Tryptophanyl-tRNA(Trp). ATP + L-Tryptophan + tRNA(Trp) <=> AMP + Diphosphate + L-Tryptophanyl-tRNA(Trp) (R03664, EC 6.1.1.2). Catalysed by tryptophanyl-tRNA synthetase: trpS (ECIAI1_3522).
  L-Valine => L-Valyl-tRNA(Val). ATP + L-Valine + tRNA(Val) <=> AMP + Diphosphate + L-Valyl-tRNA(Val) (R03665, EC 6.1.1.9). Catalysed by valyl-tRNA synthetase: valS (ECIAI1_4489).
  L-Aspartate => L-Aspartyl-tRNA(Asp). tRNA(Asp) + L-Aspartate + ATP <=> L-Aspartyl-tRNA(Asp) + Diphosphate + AMP (R05577, EC 6.1.1.12). Catalysed by aspartyl-tRNA synthetase: aspS (ECIAI1_1953).
  L-Glutamate => L-Glutamyl-tRNA(Glu). tRNA(Glu) + L-Glutamate + ATP <=> L-Glutamyl-tRNA(Glu) + Diphosphate + AMP (R05578, EC 6.1.1.17). Catalysed by glutamyl-tRNA synthetase: gltX (ECIAI1_2463).
  L-Serine => L-Seryl-tRNA(Sec). ATP + L-Serine + tRNA(Sec) <=> AMP + Diphosphate + L-Seryl-tRNA(Sec) (R08218, EC 6.1.1.11). Catalysed by seryl-tRNA synthetase: serS.
  L-Seryl-tRNA(Sec) => L-Selenocysteinyl-tRNA(Sec). L-Seryl-tRNA(Sec) + Selenophosphoric acid <=> L-Selenocysteinyl-tRNA(Sec) + Orthophosphate (R08219, EC 2.9.1.1). Catalysed by L-seryl-tRNA(Ser) seleniumtransferase: selA (ECIAI1_3759).

## Other genes on the map
  ECIAI1_tRNA68: tRNA-Ala [K14218]
  ECIAI1_tRNA69: tRNA-Ala [K14218]
  ECIAI1_tRNA2: tRNA-Ala [K14218]
  ECIAI1_tRNA40: tRNA-Ala [K14218]
  ECIAI1_tRNA57: tRNA-Ala [K14218]
  ECIAI1_tRNA7: tRNA-Arg [K14219]
  ECIAI1_tRNA35: tRNA-Arg [K14219]
  ECIAI1_tRNA21: tRNA-Arg [K14219]
  ECIAI1_tRNA63: tRNA-Arg [K14219]
  ECIAI1_tRNA64: tRNA-Arg [K14219]
  ECIAI1_tRNA65: tRNA-Arg [K14219]
  ECIAI1_tRNA17: tRNA-Asn [K14220]
  ECIAI1_tRNA70: tRNA-Asn [K14220]
  ECIAI1_tRNA18: tRNA-Asn [K14220]
  ECIAI1_tRNA19: tRNA-Asn [K14220]
  ECIAI1_tRNA3: tRNA-Asp [K14221]
  ECIAI1_tRNA33: tRNA-Asp [K14221]
  ECIAI1_tRNA4: tRNA-Asp [K14221]
  ECIAI1_tRNA73: tRNA-Cys [K14222]
  ECIAI1_tRNA85: tRNA-Gln [K14223]
  ECIAI1_tRNA86: tRNA-Gln [K14223]
  ECIAI1_tRNA82: tRNA-Gln [K14223]
  ECIAI1_tRNA83: tRNA-Gln [K14223]
  ECIAI1_tRNA32: tRNA-Glu [K14224]
  ECIAI1_tRNA67: tRNA-Glu [K14224]
  ECIAI1_tRNA41: tRNA-Glu [K14224]
  ECIAI1_tRNA46: tRNA-Glu [K14224]
  ECIAI1_tRNA44: tRNA-Gly [K14225]
  ECIAI1_tRNA61: tRNA-Gly [K14225]
  ECIAI1_tRNA47: tRNA-Gly [K14225]
  ECIAI1_tRNA72: tRNA-Gly [K14225]
  ECIAI1_tRNA48: tRNA-Gly [K14225]
  ECIAI1_tRNA49: tRNA-Gly [K14225]
  ECIAI1_tRNA36: tRNA-His [K14226]
  ECIAI1_tRNA1: tRNA-Ile [K14227]
  ECIAI1_tRNA56: tRNA-Ile [K14227]
  ECIAI1_tRNA39: tRNA-Ile [K14227]
  ECIAI1_tRNA50: tRNA-Leu [K14228]
  ECIAI1_tRNA59: tRNA-Leu [K14228]
  ECIAI1_tRNA81: tRNA-Leu [K14228]
  ECIAI1_tRNA37: tRNA-Leu [K14228]
  ECIAI1_tRNA53: tRNA-Leu [K14228]
  ECIAI1_tRNA51: tRNA-Leu [K14228]
  ECIAI1_tRNA52: tRNA-Leu [K14228]
  ECIAI1_tRNA74: tRNA-Leu [K14228]
  ECIAI1_tRNA10: tRNA-Lys [K14229]
  ECIAI1_tRNA14: tRNA-Lys [K14229]
  ECIAI1_tRNA25: tRNA-Lys [K14229]
  ECIAI1_tRNA12: tRNA-Lys [K14229]
  ECIAI1_tRNA13: tRNA-Lys [K14229]
  ECIAI1_tRNA8: tRNA-Lys [K14229]
  ECIAI1_tRNA80: tRNA-Met [K14230]
  ECIAI1_tRNA84: tRNA-Met [K14230]
  ECIAI1_tRNA26: tRNA-Met [K14230]
  ECIAI1_tRNA27: tRNA-Met [K14230]
  ECIAI1_tRNA28: tRNA-Met [K14230]
  ECIAI1_tRNA60: tRNA-Met [K14230]
  ECIAI1_tRNA30: tRNA-Met [K14230]
  ECIAI1_tRNA66: tRNA-Met [K14230]
  ECIAI1_tRNA29: tRNA-Phe [K14231]
  ECIAI1_tRNA54: tRNA-Phe [K14231]
  ECIAI1_tRNA55: tRNA-Pro [K14232]
  ECIAI1_tRNA20: tRNA-Pro [K14232]
  ECIAI1_tRNA38: tRNA-Pro [K14232]
  ECIAI1_tRNA62: tRNA-Ser [K14233]
  ECIAI1_tRNA71: tRNA-Ser [K14233]
  ECIAI1_tRNA78: tRNA-Ser [K14233]
  ECIAI1_tRNA77: tRNA-Ser [K14233]
  ECIAI1_tRNA79: tRNA-Ser [K14233]
  ECIAI1_tRNA45: tRNA-Thr [K14234]
  ECIAI1_tRNA58: tRNA-Thr [K14234]
  ECIAI1_tRNA5: tRNA-Thr [K14234]
  ECIAI1_tRNA42: tRNA-Thr [K14234]
  ECIAI1_tRNA34: tRNA-Trp [K14235]
  ECIAI1_tRNA75: tRNA-Tyr [K14236]
  ECIAI1_tRNA76: tRNA-Tyr [K14236]
  ECIAI1_tRNA43: tRNA-Tyr [K14236]
  ECIAI1_tRNA11: tRNA-Val [K14237]
  ECIAI1_tRNA24: tRNA-Val [K14237]
  ECIAI1_tRNA22: tRNA-Val [K14237]
  ECIAI1_tRNA9: tRNA-Val [K14237]
  ECIAI1_tRNA23: tRNA-Val [K14237]
  ECIAI1_tRNA15: tRNA-Val [K14237]
  ECIAI1_tRNA16: tRNA-Val [K14237]
  ECIAI1_tRNA31: tRNA-Sec [K14238]

This pathway is Aminoacyl-tRNA biosynthesis - Escherichia coli O8 IAI1 (commensal).
KEGG pathway ecr00970
Class: Genetic Information Processing > Translation
